One subsystem of Lactobacillus reuteri strain 103p (Tjmoutinho/Lactobacillus), a genome-scale metabolic model of Limosilactobacillus reuteri: 5 reactions and 6 genes.
The model file names no subsystems; reactions are grouped by the subsystem or pathway that their identifiers have in BiGG, VMH, KEGG or MetaCyc, so a group may be only a fragment of its pathway.

1. dTDPglucose 4,6-hydro-lyase, EC 4.2.1.46
   dTDPglucose -> H2O + dTDP-4-oxo-6-deoxy-D-glucose  (cytosol)
   Genes: 1598_._345_._peg_._414

2. 1D-myo-Inositol 3-phosphate phosphohydrolase, EC 3.1.3.25
   H2O + Inositol 3-phosphate -> Phosphate + L-Inositol  (cytosol)
   Genes: 1598_._345_._peg_._96

3. ATP:streptomycin 6-phosphotransferase, EC 2.7.1.72
   ATP + Streptomycin <-> ADP + Streptomycin 6-phosphate  (cytosol)
   Genes: 1598_._345_._peg_._1435 or 1598_._345_._peg_._1901

4. ATP:D-glucose 6-phosphotransferase, EC 2.7.1.1, 2.7.1.2
   ATP + D-Glucose <-> ADP + H+ + D-glucose-6-phosphate  (cytosol)
   Genes: 1598_._345_._peg_._1547

5. dTDP-6-deoxy-L-mannose:NADP+ 4-oxidoreductase, EC 1.1.1.133
   NADP + dTDP-rhamnose <-> NADPH + H+ + dTDP-4-oxo-L-rhamnose  (cytosol)
   Genes: 1598_._345_._peg_._330 or 1598_._345_._peg_._330

Genes: 1598_._345_._peg_._414, 1598_._345_._peg_._96, 1598_._345_._peg_._1435, 1598_._345_._peg_._1901, 1598_._345_._peg_._1547, 1598_._345_._peg_._330

Subsystem: Streptomycin biosynthesis